One subsystem of 2015_04_30_model (marichards/methanococcus), a genome-scale metabolic model of an organism or community that the file does not name: 6 reactions and 5 genes.
The model file names no subsystems; reactions are grouped by the subsystem or pathway that their identifiers have in BiGG, VMH, KEGG or MetaCyc, so a group may be only a fragment of its pathway.

1. Acetyl-CoA:D-glucosamine-1-phosphate N-acetyltransferase, EC 2.3.1.157, 2.3.1.4
   D-Glucosamine1-phosphate + Acetyl-CoA => H + N-Acetyl-D-glucosamine1-phosphate + CoA  (cytosol)
   Genes: mmp1076 and mmp1076

2. UTP:N-acetyl-alpha-D-glucosamine-1-phosphate uridylyltransferase, EC 2.7.7.23
   N-Acetyl-D-glucosamine1-phosphate + UTP <=> PPi + UDP-N-acetylglucosamine  (cytosol)
   Genes: mmp1076 and mmp1076

3. UDP-N-acetyl-D-glucosamine 4-epimerase, EC 5.1.3.7
   UDP-N-acetylglucosamine <=> UDP-N-acetyl-D-galactosamine  (cytosol)
   Genes: mmp1090

4. UDP-N-acetyl-D-glucosamine 2-epimerase, EC 5.1.3.14
   H2O + UDP-N-acetylglucosamine => UDP + N-Acetyl-D-mannosamine  (cytosol)
   Genes: mmp0705 or mmp0357

5. UDP-N-acetyl-D-glucosamine 2-epimerase, EC 5.1.3.14
   UDP-N-acetylglucosamine <=> UDP-N-acetyl-D-mannosamine  (cytosol)
   Genes: mmp0705 or mmp0357

6. D-Glucosamine 1-phosphate 1,6-phosphomutase, EC 5.4.2.10, 5.4.2.2
   D-Glucosamine1-phosphate <=> D-Glucosamine_phosphate  (cytosol)
   Genes: mmp1077

Subsystem: Amino sugar and nucleotide sugar metabolism